Pathway: Biosynthesis of cofactors - Listeria monocytogenes SLCC2540 (serotype 3b) (part 1 of 2)
KEGG pathway lmot01240
Organism: Listeria monocytogenes SLCC2540 (serotype 3b) (Prokaryotes > Bacteria > Bacilli > Listeria)
Projected from a reference pathway through KEGG orthologs, so not all of it need apply to this organism.
Class: Pathway map

Cobalamin biosynthesis, anaerobic, uroporphyrinogen III => sirohydrochlorin => cobyrinate a,c-diamide (module M00924, complete in this genome)
Step 1: Uroporphyrinogen III => Precorrin 2. 2 S-Adenosyl-L-methionine + Uroporphyrinogen III <=> 2 S-Adenosyl-L-homocysteine + Precorrin 2 (R03194, EC 2.1.1.107). Catalysed by uroporphyrinogen III methyltransferase / synthase: cobA (LMOSLCC2540_1180).
Step 2: Precorrin 2 => Sirohydrochlorin. Precorrin 2 + NAD+ <=> Sirohydrochlorin + NADH + H+ (R03947, EC 1.3.1.76). Catalysed by precorrin-2 dehydrogenase: LMOSLCC2540_1119.
Step 3: Sirohydrochlorin => Cobalt-sirohydrochlorin. Sirohydrochlorin + Cobalt ion <=> Cobalt-sirohydrochlorin + 2 H+ (R05807, EC 4.99.1.3). Catalysed by sirohydrochlorin cobaltochelatase: cbiK (LMOSLCC2540_1181).
Step 4: Cobalt-sirohydrochlorin => Cobalt-factor III. Cobalt-sirohydrochlorin + S-Adenosyl-L-methionine <=> Cobalt-factor III + S-Adenosyl-L-homocysteine (R05808, EC 2.1.1.151). Catalysed by precorrin-2/cobalt-factor-2 C20-methyltransferase: cbiL (LMOSLCC2540_1182).
Step 5: Cobalt-factor III => Cobalt-precorrin 4. S-Adenosyl-L-methionine + Cobalt-factor III + Reduced acceptor <=> S-Adenosyl-L-homocysteine + Cobalt-precorrin 4 + Acceptor (R11580, EC 2.1.1.272). Catalysed by precorrin-3B C17-methyltransferase / cobalt-factor III methyltransferase: cbiH (LMOSLCC2540_1178).
Step 6: Cobalt-precorrin 4 => Cobalt-precorrin 5A. Cobalt-precorrin 4 + S-Adenosyl-L-methionine <=> Cobalt-precorrin 5A + S-Adenosyl-L-homocysteine (R05810, EC 2.1.1.271). Catalysed by precorrin-4/cobalt-precorrin-4 C11-methyltransferase: cbiF (LMOSLCC2540_1176).
Step 7: Cobalt-precorrin 5A => Cobalt-precorrin 5B. Cobalt-precorrin 5A + H2O <=> Cobalt-precorrin 5B + Acetaldehyde (R07772, EC 3.7.1.12). Catalysed by cobalt-precorrin 5A hydrolase: cbiG (LMOSLCC2540_1177).
Step 8: Cobalt-precorrin 5B => Cobalt-precorrin 6. Cobalt-precorrin 5B + S-Adenosyl-L-methionine <=> Cobalt-precorrin 6 + S-Adenosyl-L-homocysteine (R07773, EC 2.1.1.195). Catalysed by cobalt-precorrin-5B (C1)-methyltransferase: cbiD (LMOSLCC2540_1173).
Step 9: Cobalt-precorrin 6 => Cobalt-dihydro-precorrin 6. Cobalt-precorrin 6 + NADH + H+ <=> Cobalt-dihydro-precorrin 6 + NAD+ (R05812, EC 1.3.1.106). Catalysed by precorrin-6A/cobalt-precorrin-6A reductase: cbiJ (LMOSLCC2540_1179).
Step 10: Cobalt-dihydro-precorrin 6 => Cobalt-precorrin 7. Cobalt-dihydro-precorrin 6 + S-Adenosyl-L-methionine <=> Cobalt-precorrin 7 + S-Adenosyl-L-homocysteine + CO2 (R07774, EC 2.1.1.196). Catalysed by cobalt-precorrin-6B (C15)-methyltransferase: cbiT (LMOSLCC2540_1175).
Step 11: Cobalt-precorrin 7 => Cobalt-precorrin 8. Cobalt-precorrin 7 + S-Adenosyl-L-methionine <=> Cobalt-precorrin 8 + S-Adenosyl-L-homocysteine (R07775, EC 2.1.1.289). Catalysed by cobalt-precorrin-7 (C5)-methyltransferase: cbiE (LMOSLCC2540_1174).
Step 12: Cobalt-precorrin 8 <=> Cobyrinate (R05814, EC 5.4.99.60). Catalysed by precorrin-8X/cobalt-precorrin-8 methylmutase: cobH (LMOSLCC2540_1172).
Step 13: Cobyrinate => Cob(II)yrinate a,c diamide. Cobyrinate + 2 L-Glutamine + 2 ATP + 2 H2O <=> Cob(II)yrinate a,c diamide + 2 L-Glutamate + 2 ADP + 2 Orthophosphate (R05815, EC 6.3.5.11). Catalysed by cobyrinic acid a,c-diamide synthase: cobB (LMOSLCC2540_1170).

Menaquinone biosynthesis, chorismate (+ polyprenyl-PP) => menaquinol (module M00116, complete in this genome)
Step 1: Chorismate <=> Isochorismate (R01717, EC 5.4.4.2). Catalysed by menaquinone-specific isochorismate synthase: menF (LMOSLCC2540_1759).
Step 2: Isochorismate => 2-Succinyl-5-enolpyruvyl-6-hydroxy-3-cyclohexene-1-carboxylate. Isochorismate + 2-Oxoglutarate <=> 2-Succinyl-5-enolpyruvyl-6-hydroxy-3-cyclohexene-1-carboxylate + CO2 (R08165, EC 2.2.1.9). Catalysed by 2-succinyl-5-enolpyruvyl-6-hydroxy-3-cyclohexene-1-carboxylate synthase: menD (LMOSLCC2540_1758).
Step 3: 2-Succinyl-5-enolpyruvyl-6-hydroxy-3-cyclohexene-1-carboxylate => (1R,6R)-6-Hydroxy-2-succinylcyclohexa-2,4-diene-1-carboxylate. 2-Succinyl-5-enolpyruvyl-6-hydroxy-3-cyclohexene-1-carboxylate <=> (1R,6R)-6-Hydroxy-2-succinylcyclohexa-2,4-diene-1-carboxylate + Pyruvate (R08166, EC 4.2.99.20). Catalysed by 2-succinyl-6-hydroxy-2,4-cyclohexadiene-1-carboxylate synthase: LMOSLCC2540_1757.
Step 4: (1R,6R)-6-Hydroxy-2-succinylcyclohexa-2,4-diene-1-carboxylate => 2-Succinylbenzoate. 2-Succinylbenzoate + H2O <=> (1R,6R)-6-Hydroxy-2-succinylcyclohexa-2,4-diene-1-carboxylate (R04031, EC 4.2.1.113). Catalysed by o-succinylbenzoate synthase: menC (LMOSLCC2540_2553).
Step 5: 2-Succinylbenzoate => 2-Succinylbenzoyl-CoA. ATP + 2-Succinylbenzoate + CoA <=> AMP + Diphosphate + 2-Succinylbenzoyl-CoA (R04030, EC 6.2.1.26). Catalysed by o-succinylbenzoate---CoA ligase: menE (LMOSLCC2540_1755).
Step 6: 2-Succinylbenzoyl-CoA => 1,4-Dihydroxy-2-naphthoyl-CoA. 2-Succinylbenzoyl-CoA <=> 1,4-Dihydroxy-2-naphthoyl-CoA + H2O (R07263, EC 4.1.3.36). Catalysed by naphthoate synthase: menB (LMOSLCC2540_1756).
Step 7: 1,4-Dihydroxy-2-naphthoyl-CoA => 1,4-Dihydroxy-2-naphthoate. 1,4-Dihydroxy-2-naphthoyl-CoA + H2O <=> 1,4-Dihydroxy-2-naphthoate + CoA (R07262, EC 3.1.2.28). Catalysed by 1,4-dihydroxy-2-naphthoyl-CoA hydrolase: LMOSLCC2540_2420.
Step 8: 1,4-Dihydroxy-2-naphthoate + all-trans-Polyprenyl diphosphate => Demethylmenaquinol. all-trans-Polyprenyl diphosphate + 1,4-Dihydroxy-2-naphthoate <=> Demethylmenaquinol + Diphosphate + CO2 (R10757, EC 2.5.1.74). Catalysed by 1,4-dihydroxy-2-naphthoate polyprenyltransferase: menA (LMOSLCC2540_1760).
Step 9: Demethylmenaquinol => Menaquinol. Demethylmenaquinol + S-Adenosyl-L-methionine <=> Menaquinol + S-Adenosyl-L-homocysteine (R09736, EC 2.1.1.163). Catalysed by demethylmenaquinone methyltransferase / 2-methoxy-6-polyprenyl-1,4-benzoquinol methylase: menH (LMOSLCC2540_2012).

Heme biosynthesis, bacteria, glutamyl-tRNA => coproporphyrin III => heme (module M00926, complete in this genome)
Step 1: L-Glutamyl-tRNA(Glu) => (S)-4-Amino-5-oxopentanoate. L-Glutamyl-tRNA(Glu) + NADPH + H+ <=> (S)-4-Amino-5-oxopentanoate + tRNA(Glu) + NADP+ (R04109, EC 1.2.1.70). Catalysed by glutamyl-tRNA reductase: hemA (LMOSLCC2540_1637).
Step 2: (S)-4-Amino-5-oxopentanoate => 5-Aminolevulinate. 5-Aminolevulinate <=> (S)-4-Amino-5-oxopentanoate (R02272, EC 5.4.3.8). Catalysed by glutamate-1-semialdehyde 2,1-aminomutase: hemL (LMOSLCC2540_1633), gsaB (LMOSLCC2540_1768).
Step 3: 5-Aminolevulinate => Porphobilinogen. 2 5-Aminolevulinate <=> Porphobilinogen + 2 H2O (R00036, EC 4.2.1.24). Catalysed by porphobilinogen synthase: hemB (LMOSLCC2540_1634).
Step 4: Porphobilinogen => Hydroxymethylbilane. 4 Porphobilinogen + H2O <=> Hydroxymethylbilane + 4 Ammonia (R00084, EC 2.5.1.61). Catalysed by hydroxymethylbilane synthase: hemC (LMOSLCC2540_1636).
Step 5: Hydroxymethylbilane => Uroporphyrinogen III. Hydroxymethylbilane <=> Uroporphyrinogen III + H2O (R03165, EC 4.2.1.75). Catalysed by uroporphyrinogen-III synthase: hemD (LMOSLCC2540_1635); uroporphyrinogen III methyltransferase / synthase: cobA.
Step 6: Uroporphyrinogen III => Coproporphyrinogen III. Uroporphyrinogen III <=> Coproporphyrinogen III + 4 CO2 (R03197, EC 4.1.1.37). Catalysed by uroporphyrinogen decarboxylase: hemE (LMOSLCC2540_2311).
Step 7: Coproporphyrinogen III => Coproporphyrin III. Coproporphyrinogen III + 3 Oxygen <=> Coproporphyrin III + 3 Hydrogen peroxide (R04178, EC 1.3.3.15). Catalysed by protoporphyrinogen/coproporphyrinogen III oxidase: hemG (LMOSLCC2540_0882).
Step 8: Coproporphyrin III => Fe-coproporphyrin III. Fe-coproporphyrin III + 2 H+ <=> Coproporphyrin III + Fe2+ (R11329, EC 4.99.1.9). Catalysed by protoporphyrin/coproporphyrin ferrochelatase: hemH (LMOSLCC2540_2310).
Step 9: Fe-coproporphyrin III => Heme. Fe-coproporphyrin III + 2 Hydrogen peroxide <=> Heme + 2 CO2 + 4 H2O (R11522, EC 1.3.98.5). Catalysed by hydrogen peroxide-dependent heme synthase: LMOSLCC2540_2210.

Pyrimidine ribonucleotide biosynthesis, UMP => UDP/UTP,CDP/CTP (module M00052, complete in this genome)
Step 1: UMP <=> UDP. ATP + UMP <=> ADP + UDP (R00158, EC 2.7.4.22). Catalysed by uridylate kinase: pyrH (LMOSLCC2540_1363).
Step 2: UDP <=> UTP. ATP + UDP <=> ADP + UTP (R00156, EC 2.7.4.6). Catalysed by nucleoside-diphosphate kinase: ndk (LMOSLCC2540_2010).
Step 3: UTP => CTP. ATP + UTP + Ammonia <=> ADP + Orthophosphate + CTP (R00571, EC 6.3.4.2). Catalysed by CTP synthase: pyrG (LMOSLCC2540_2592). Alternatively: ATP + UTP + L-Glutamine + H2O <=> ADP + Orthophosphate + CTP + L-Glutamate (R00573, EC 6.3.4.2). Catalysed by CTP synthase: pyrG.
Step 4: CTP <=> CDP. ATP + CDP <=> ADP + CTP (R00570, EC 2.7.4.6). Catalysed by nucleoside-diphosphate kinase: ndk.

NAD biosynthesis, aspartate => quinolinate => NAD (module M00115, complete in this genome)
Step 1: L-Aspartate => Iminoaspartate. L-Aspartate + Oxygen <=> Iminoaspartate + Hydrogen peroxide (R00481, EC 1.4.3.16). Catalysed by L-aspartate oxidase: nadB (LMOSLCC2540_2097).
Step 2: Iminoaspartate => Quinolinate. Quinolinate + 2 H2O + Orthophosphate <=> Iminoaspartate + Glycerone phosphate (R04292, EC 2.5.1.72). Catalysed by quinolinate synthase: nadA (LMOSLCC2540_2099).
Step 3: Quinolinate => Nicotinate D-ribonucleotide. Nicotinate D-ribonucleotide + Diphosphate + CO2 <=> Quinolinate + 5-Phospho-alpha-D-ribose 1-diphosphate (R03348, EC 2.4.2.19). Catalysed by nicotinate-nucleotide pyrophosphorylase (carboxylating): nadC (LMOSLCC2540_2098).
Step 4: Nicotinate D-ribonucleotide => Deamino-NAD+. ATP + Nicotinate D-ribonucleotide <=> Diphosphate + Deamino-NAD+ (R03005, EC 2.7.7.18). Catalysed by nicotinate-nucleotide adenylyltransferase: nadD (LMOSLCC2540_1567).
Step 5: Deamino-NAD+ => NAD+. ATP + Deamino-NAD+ + Ammonia <=> AMP + Diphosphate + NAD+ (R00189, EC 6.3.1.5). Catalysed by NAD+ synthase: nadE (LMOSLCC2540_1090).

Pantothenate biosynthesis, valine/L-aspartate => pantothenate (module M00119, complete in this genome)
Step 1: L-Valine <=> 3-Methyl-2-oxobutanoic acid. L-Valine + 2-Oxoglutarate <=> 3-Methyl-2-oxobutanoic acid + L-Glutamate (R01214, EC 2.6.1.42). Catalysed by branched-chain amino acid aminotransferase: ilvE (LMOSLCC2540_0978).
Step 2: 3-Methyl-2-oxobutanoic acid => 2-Dehydropantoate. 5,10-Methylenetetrahydrofolate + 3-Methyl-2-oxobutanoic acid + H2O <=> Tetrahydrofolate + 2-Dehydropantoate (R01226, EC 2.1.2.11). Catalysed by 3-methyl-2-oxobutanoate hydroxymethyltransferase: panB (LMOSLCC2540_1983).
Step 3: 2-Dehydropantoate => (R)-Pantoate. (R)-Pantoate + NADP+ <=> 2-Dehydropantoate + NADPH + H+ (R02472, EC 1.1.1.169). Catalysed by 2-dehydropantoate 2-reductase: panE (LMOSLCC2540_2138).
Step 4: New starting compound: L-Aspartate => beta-Alanine. L-Aspartate <=> beta-Alanine + CO2 (R00489, EC 4.1.1.11). Catalysed by aspartate 1-decarboxylase: panD (LMOSLCC2540_1981).
Step 5: (R)-Pantoate + beta-Alanine => Pantothenate. ATP + (R)-Pantoate + beta-Alanine <=> AMP + Diphosphate + Pantothenate (R02473, EC 6.3.2.1). Catalysed by pantoate--beta-alanine ligase: panC (LMOSLCC2540_1982).

Coenzyme A biosynthesis, pantothenate => CoA (module M00120, complete in this genome)
Step 1: Pantothenate => D-4'-Phosphopantothenate. ATP + Pantothenate <=> ADP + D-4'-Phosphopantothenate (R03018, EC 2.7.1.33). Catalysed by type I pantothenate kinase: coaA (LMOSLCC2540_0922); type III pantothenate kinase: LMOSLCC2540_0224.
Step 2: D-4'-Phosphopantothenate => (R)-4'-Phosphopantothenoyl-L-cysteine. CTP + D-4'-Phosphopantothenate + L-Cysteine <=> CMP + Diphosphate + (R)-4'-Phosphopantothenoyl-L-cysteine (R04231, EC 6.3.2.5). Catalysed by phosphopantothenoylcysteine decarboxylase / phosphopantothenate---cysteine ligase: coaBC (LMOSLCC2540_1907).
Step 3: (R)-4'-Phosphopantothenoyl-L-cysteine => Pantetheine 4'-phosphate. (R)-4'-Phosphopantothenoyl-L-cysteine <=> Pantetheine 4'-phosphate + CO2 (R03269, EC 4.1.1.36). Catalysed by phosphopantothenoylcysteine decarboxylase / phosphopantothenate---cysteine ligase: coaBC.
Step 4: Pantetheine 4'-phosphate => Dephospho-CoA. ATP + Pantetheine 4'-phosphate <=> Diphosphate + Dephospho-CoA (R03035, EC 2.7.7.3). Catalysed by pantetheine-phosphate adenylyltransferase: coaD (LMOSLCC2540_2145).
Step 5: Dephospho-CoA => CoA. ATP + Dephospho-CoA <=> ADP + CoA (R00130, EC 2.7.1.24). Catalysed by dephospho-CoA kinase: coaE (LMOSLCC2540_1643).

Molybdenum cofactor biosynthesis, GTP => molybdenum cofactor (module M00880, complete in this genome)
Step 1: GTP => (8S)-3',8-Cyclo-7,8-dihydroguanosine 5'-triphosphate. GTP + S-Adenosyl-L-methionine + Reduced acceptor <=> (8S)-3',8-Cyclo-7,8-dihydroguanosine 5'-triphosphate + 5'-Deoxyadenosine + L-Methionine + Acceptor (R09394, EC 4.1.99.22). Catalysed by GTP 3',8-cyclase: moaA (LMOSLCC2540_1047).
Step 2: (8S)-3',8-Cyclo-7,8-dihydroguanosine 5'-triphosphate => Precursor Z. (8S)-3',8-Cyclo-7,8-dihydroguanosine 5'-triphosphate + H2O <=> Precursor Z + Diphosphate (R11372, EC 4.6.1.17). Catalysed by cyclic pyranopterin monophosphate synthase: moaC (LMOSLCC2540_1046).
Step 3: Precursor Z => Molybdopterin. Precursor Z + 2 Thiocarboxy-[sulfur-carrier protein] <=> Molybdopterin + 2 Sulfur-carrier protein (R09395, EC 2.8.1.12). Catalysed by molybdopterin synthase catalytic subunit: moaE (LMOSLCC2540_1044).
Step 4: Molybdopterin => Adenylated molybdopterin. ATP + Molybdopterin <=> Diphosphate + Adenylated molybdopterin (R09726, EC 2.7.7.75). Catalysed by molybdopterin adenylyltransferase: moaB (LMOSLCC2540_1048).
Step 5: Adenylated molybdopterin => Molybdoenzyme molybdenum cofactor. Adenylated molybdopterin + Molybdate <=> Molybdoenzyme molybdenum cofactor + AMP + H2O (R09735, EC 2.10.1.1). Catalysed by molybdopterin molybdotransferase: moeA (LMOSLCC2540_1042).

Adenine ribonucleotide biosynthesis, IMP => ADP,ATP (module M00049, complete in this genome)
Step 1: IMP => N6-(1,2-Dicarboxyethyl)-AMP. GTP + IMP + L-Aspartate <=> GDP + Orthophosphate + N6-(1,2-Dicarboxyethyl)-AMP (R01135, EC 6.3.4.4). Catalysed by adenylosuccinate synthase: purA (LMOSLCC2540_0062).
Step 2: N6-(1,2-Dicarboxyethyl)-AMP => AMP. N6-(1,2-Dicarboxyethyl)-AMP <=> Fumarate + AMP (R01083, EC 4.3.2.2). Catalysed by adenylosuccinate lyase: purB (LMOSLCC2540_1853).
Step 3: AMP => ADP. ATP + AMP <=> 2 ADP (R00127, EC 2.7.4.3). Catalysed by adenylate kinase: adk (LMOSLCC2540_2652).
Step 4: ADP => ATP. ATP + NDP <=> ADP + Nucleoside triphosphate (R00331, EC 2.7.4.6). Catalysed by nucleoside-diphosphate kinase: ndk.

C1-unit interconversion, prokaryotes (module M00140, complete in this genome)
Step 1: Tetrahydrofolate => 5,10-Methylenetetrahydrofolate. 5,10-Methylenetetrahydrofolate + Glycine + H2O <=> Tetrahydrofolate + L-Serine (R00945, EC 2.1.2.1). Catalysed by glycine hydroxymethyltransferase: glyA (LMOSLCC2540_2572).
Step 2: 5,10-Methylenetetrahydrofolate <=> 5,10-Methenyltetrahydrofolate. 5,10-Methylenetetrahydrofolate + NADP+ <=> 5,10-Methenyltetrahydrofolate + NADPH (R01220, EC 1.5.1.5). Catalysed by methylenetetrahydrofolate dehydrogenase (NADP+) / methenyltetrahydrofolate cyclohydrolase: folD (LMOSLCC2540_1410).
Step 3: 5,10-Methenyltetrahydrofolate <=> 10-Formyltetrahydrofolate. 5,10-Methenyltetrahydrofolate + H2O <=> 10-Formyltetrahydrofolate + H+ (R01655, EC 3.5.4.9). Catalysed by methylenetetrahydrofolate dehydrogenase (NADP+) / methenyltetrahydrofolate cyclohydrolase: folD.
Step 4: 10-Formyltetrahydrofolate => Tetrahydrofolate. Tetrahydrofolate + Formate + ATP <=> ADP + Orthophosphate + 10-Formyltetrahydrofolate (R00943, EC 6.3.4.3). Catalysed by formate--tetrahydrofolate ligase: fhs (LMOSLCC2540_1958).

Heme biosynthesis, plants and bacteria, glutamate => heme (module M00121, partly present)
Step 1: L-Glutamate => L-Glutamyl-tRNA(Glu). tRNA(Glu) + L-Glutamate + ATP <=> L-Glutamyl-tRNA(Glu) + Diphosphate + AMP (R05578, EC 6.1.1.24). Catalysed by nondiscriminating glutamyl-tRNA synthetase: gltX (LMOSLCC2540_0243).
Step 2: L-Glutamyl-tRNA(Glu) => (S)-4-Amino-5-oxopentanoate. Reaction R04109 (hemA), as in step 1 of module M00926.
Step 3: (S)-4-Amino-5-oxopentanoate => 5-Aminolevulinate. Reaction R02272 (hemL, gsaB), as in step 2 of module M00926.
Step 4: 5-Aminolevulinate => Porphobilinogen. Reaction R00036 (hemB), as in step 3 of module M00926.
Step 5: Porphobilinogen => Hydroxymethylbilane. Reaction R00084 (hemC), as in step 4 of module M00926.
Step 6: Hydroxymethylbilane => Uroporphyrinogen III. Reaction R03165 (hemD, cobA), as in step 5 of module M00926.
Step 7: Uroporphyrinogen III => Coproporphyrinogen III. Reaction R03197 (hemE), as in step 6 of module M00926.
Step 8: Coproporphyrinogen III => Protoporphyrinogen IX. Coproporphyrinogen III + 2 S-Adenosyl-L-methionine <=> Protoporphyrinogen IX + 2 CO2 + 2 L-Methionine + 2 5'-Deoxyadenosine (R06895, EC 1.3.98.3). Catalysed by oxygen-independent coproporphyrinogen III oxidase: hemN (LMOSLCC2540_1555).
Step 9: Protoporphyrinogen IX => Protoporphyrin. Protoporphyrinogen IX + 3 Oxygen <=> Protoporphyrin + 3 Hydrogen peroxide (R03222, EC 1.3.3.4). Catalysed by protoporphyrinogen/coproporphyrinogen III oxidase: hemG.
Step 10: Protoporphyrin => Heme. Protoporphyrin + Fe2+ <=> Heme + 2 H+ (R00310, EC 4.98.1.1). Catalysed by protoporphyrin/coproporphyrin ferrochelatase: hemH.

Cobalamin biosynthesis, cobyrinate a,c-diamide => cobalamin (module M00122, partly present)
Step 1: Cob(II)yrinate a,c diamide => Adenosyl cobyrinate a,c diamide. 2 ATP + 2 Cob(II)yrinate a,c diamide + [Reduced NADPH---hemoprotein reductase] <=> 2 Triphosphate + 2 Adenosyl cobyrinate a,c diamide + [Oxidized NADPH---hemoprotein reductase] (R12184, EC 2.5.1.17). Catalysed by cob(I)alamin adenosyltransferase: LMOSLCC2540_1188.
Step 2: Adenosyl cobyrinate a,c diamide => Adenosyl cobyrinate hexaamide. Adenosyl cobyrinate a,c diamide + 4 L-Glutamine + 4 ATP + 4 H2O <=> Adenosyl cobyrinate hexaamide + 4 L-Glutamate + 4 Orthophosphate + 4 ADP (R05225, EC 6.3.5.10). Catalysed by adenosylcobyric acid synthase: cobQ (LMOSLCC2540_1187).
Step 3: Adenosyl cobyrinate hexaamide => Adenosyl cobinamide. ATP + Adenosyl cobyrinate hexaamide + (R)-1-Aminopropan-2-ol <=> ADP + Orthophosphate + Adenosyl cobinamide (R07302, EC 6.3.1.10). Catalysed by adenosylcobinamide-phosphate synthase: cobD (LMOSLCC2540_1171).
Step 4: Adenosyl cobinamide => Adenosyl cobinamide phosphate. Adenosyl cobinamide + ATP <=> Adenosyl cobinamide phosphate + ADP (R05221, EC 2.7.1.156). Catalysed by adenosylcobinamide kinase / adenosylcobinamide-phosphate guanylyltransferase: cobU (LMOSLCC2540_1125). Alternatively: Adenosyl cobinamide + GTP <=> Adenosyl cobinamide phosphate + GDP (R06558, EC 2.7.1.156). Catalysed by adenosylcobinamide kinase / adenosylcobinamide-phosphate guanylyltransferase: cobU.
- Alternative to steps 3-4: Adenosyl cobyrinate hexaamide => Adenosyl cobinamide phosphate. Adenosyl cobyrinate hexaamide + D-1-Aminopropan-2-ol O-phosphate + ATP <=> Adenosyl cobinamide phosphate + ADP + Orthophosphate (R06529, EC 6.3.1.10). Catalysed by adenosylcobinamide-phosphate synthase: cobD.
Step 5: Adenosyl cobinamide phosphate => Adenosine-GDP-cobinamide. Adenosyl cobinamide phosphate + GTP <=> Adenosine-GDP-cobinamide + Diphosphate (R05222, EC 2.7.7.62). Catalysed by adenosylcobinamide kinase / adenosylcobinamide-phosphate guanylyltransferase: cobU.
